Pathway: Valine, leucine and isoleucine biosynthesis - Shigella sp. PIB
KEGG pathway shig00290
Organism: Shigella sp. PIB (Prokaryotes > Bacteria > Enterobacteria > Shigella)
The steps and any description are KEGG's general ones. This genome's genes are matched to them by orthology.
Only part of this genome's gene assignments is listed here.
Class: Metabolism > Amino acid metabolism

## Valine/isoleucine biosynthesis, pyruvate => valine / 2-oxobutanoate => isoleucine (module M00019, complete in this genome)
1. Pyruvate => (S)-2-Acetolactate. (S)-2-Acetolactate + CO2 <=> 2 Pyruvate (R00226, EC 2.2.1.6). Catalysed by acetolactate synthase I/II/III large subunit: ilvB (LXH19_00165), ilvI (LXH19_18390), ilvG (LXH19_22040); acetolactate synthase I/III small subunit: ilvN (LXH19_00170), ilvN (LXH19_18385); acetolactate synthase II small subunit: ilvM (LXH19_22035).
2. (S)-2-Acetolactate <=> 3-Hydroxy-3-methyl-2-oxobutanoic acid (R05071, EC 1.1.1.86). Catalysed by ketol-acid reductoisomerase: ilvC (LXH19_22010).
3. 3-Hydroxy-3-methyl-2-oxobutanoic acid <=> (R)-2,3-Dihydroxy-3-methylbutanoate. (R)-2,3-Dihydroxy-3-methylbutanoate + NADP+ <=> 3-Hydroxy-3-methyl-2-oxobutanoic acid + NADPH + H+ (R04440, EC 1.1.1.86). Catalysed by ketol-acid reductoisomerase: ilvC.
Alternative to steps 2-3: (S)-2-Acetolactate => (R)-2,3-Dihydroxy-3-methylbutanoate. (R)-2,3-Dihydroxy-3-methylbutanoate + NADP+ <=> (S)-2-Acetolactate + NADPH + H+ (R04439, EC 1.1.1.86). Catalysed by ketol-acid reductoisomerase: ilvC.
4. (R)-2,3-Dihydroxy-3-methylbutanoate => 3-Methyl-2-oxobutanoic acid. (R)-2,3-Dihydroxy-3-methylbutanoate <=> 3-Methyl-2-oxobutanoic acid + H2O (R04441, EC 4.2.1.9). Catalysed by dihydroxy-acid dehydratase: ilvD (LXH19_22025).
5. 3-Methyl-2-oxobutanoic acid => L-Valine. L-Valine + 2-Oxoglutarate <=> 3-Methyl-2-oxobutanoic acid + L-Glutamate (R01214, EC 2.6.1.42). Catalysed by branched-chain amino acid aminotransferase: ilvE (LXH19_22030).
6. New starting compound: 2-Oxobutanoate => (S)-2-Aceto-2-hydroxybutanoate. Pyruvate + 2-Oxobutanoate <=> (S)-2-Aceto-2-hydroxybutanoate + CO2 (R08648, EC 2.2.1.6). Catalysed by acetolactate synthase I/II/III large subunit: ilvB, ilvI, ilvG; acetolactate synthase I/III small subunit: ilvN; acetolactate synthase II small subunit: ilvM.
7. (S)-2-Aceto-2-hydroxybutanoate <=> (R)-3-Hydroxy-3-methyl-2-oxopentanoate (R05069, EC 1.1.1.86). Catalysed by ketol-acid reductoisomerase: ilvC.
8. (R)-3-Hydroxy-3-methyl-2-oxopentanoate <=> (R)-2,3-Dihydroxy-3-methylpentanoate. (R)-2,3-Dihydroxy-3-methylpentanoate + NADP+ <=> (R)-3-Hydroxy-3-methyl-2-oxopentanoate + NADPH + H+ (R05068, EC 1.1.1.86). Catalysed by ketol-acid reductoisomerase: ilvC.
9. (R)-2,3-Dihydroxy-3-methylpentanoate => (S)-3-Methyl-2-oxopentanoic acid. (R)-2,3-Dihydroxy-3-methylpentanoate <=> (S)-3-Methyl-2-oxopentanoic acid + H2O (R05070, EC 4.2.1.9). Catalysed by dihydroxy-acid dehydratase: ilvD.
10. (S)-3-Methyl-2-oxopentanoic acid => L-Isoleucine. L-Isoleucine + 2-Oxoglutarate <=> (S)-3-Methyl-2-oxopentanoic acid + L-Glutamate (R02199, EC 2.6.1.42). Catalysed by branched-chain amino acid aminotransferase: ilvE.

## Leucine biosynthesis, 2-oxoisovalerate => 2-oxoisocaproate (module M00432, complete in this genome)
1. 3-Methyl-2-oxobutanoic acid + Acetyl-CoA => alpha-Isopropylmalate. alpha-Isopropylmalate + CoA <=> Acetyl-CoA + 3-Methyl-2-oxobutanoic acid + H2O (R01213, EC 2.3.3.13). Catalysed by 2-isopropylmalate synthase: leuA (LXH19_18410).
2. alpha-Isopropylmalate <=> (2R,3S)-3-Isopropylmalate. alpha-Isopropylmalate <=> 2-Isopropylmaleate + H2O (R03968, EC 4.2.1.33). Catalysed by 3-isopropylmalate/(R)-2-methylmalate dehydratase large subunit: leuC (LXH19_18420); 3-isopropylmalate/(R)-2-methylmalate dehydratase small subunit: leuD (LXH19_18425). Then: (2R,3S)-3-Isopropylmalate <=> 2-Isopropylmaleate + H2O (R04001, EC 4.2.1.33). Catalysed by 3-isopropylmalate/(R)-2-methylmalate dehydratase large subunit: leuC; 3-isopropylmalate/(R)-2-methylmalate dehydratase small subunit: leuD.
3. (2R,3S)-3-Isopropylmalate => 4-Methyl-2-oxopentanoate. (2R,3S)-3-Isopropylmalate + NAD+ <=> (2S)-2-Isopropyl-3-oxosuccinate + NADH + H+ (R04426, EC 1.1.1.85). Catalysed by 3-isopropylmalate dehydrogenase: leuB (LXH19_18415). Then: 4-Methyl-2-oxopentanoate + CO2 <=> (2S)-2-Isopropyl-3-oxosuccinate (R01652). Non-enzymatic.

## Isoleucine biosynthesis, pyruvate => 2-oxobutanoate (module M00535, partly present)
1. Pyruvate => (R)-2-Methylmalate. Reaction R07399.
2. (R)-2-Methylmalate => 2-Methylmaleate. (R)-2-Methylmalate <=> 2-Methylmaleate + H2O (R03896, EC 4.2.1.35). Catalysed by 3-isopropylmalate/(R)-2-methylmalate dehydratase large subunit: leuC; 3-isopropylmalate/(R)-2-methylmalate dehydratase small subunit: leuD.
3. 2-Methylmaleate => D-erythro-3-Methylmalate. 2-Methylmaleate + H2O <=> D-erythro-3-Methylmalate (R03898, EC 4.2.1.35). Catalysed by 3-isopropylmalate/(R)-2-methylmalate dehydratase large subunit: leuC; 3-isopropylmalate/(R)-2-methylmalate dehydratase small subunit: leuD.
4. D-erythro-3-Methylmalate => 2-Oxobutanoate. 2-Oxobutanoate + CO2 + NADH + H+ <=> D-erythro-3-Methylmalate + NAD+ (R00994, EC 1.1.1.85). Catalysed by 3-isopropylmalate dehydrogenase: leuB.

## Further reactions
L-Threonine => 2-Oxobutanoate. L-Threonine <=> 2-Oxobutanoate + Ammonia (R00996, EC 4.3.1.19). Catalysed by threonine dehydratase: tdcB (LXH19_03115), ilvA (LXH19_22020).
3-Methyl-2-oxobutanoic acid <=> L-Valine. L-Valine + Pyruvate <=> 3-Methyl-2-oxobutanoic acid + L-Alanine (R01215, EC 2.6.1.66). Catalysed by valine--pyruvate aminotransferase: avtA (LXH19_00775); alanine-synthesizing transaminase: alaA (LXH19_07625).
L-Leucine <=> 4-Methyl-2-oxopentanoate. L-Leucine + 2-Oxoglutarate <=> 4-Methyl-2-oxopentanoate + L-Glutamate (R01090, EC 2.6.1.42). Catalysed by branched-chain amino acid aminotransferase: ilvE.

## Modules complete in this genome
Valine/isoleucine biosynthesis, pyruvate => valine / 2-oxobutanoate => isoleucine (M00019)
Isoleucine biosynthesis, threonine => 2-oxobutanoate => isoleucine (M00570)
Leucine biosynthesis, 2-oxoisovalerate => 2-oxoisocaproate (M00432)
